One subsystem of NFructModel (HelgeMonsson/MasterThesis), a genome-scale metabolic model of Escherichia coli str. K-12 substr. MG1655: 18 reactions and 20 genes.
The model file names no subsystems; reactions are grouped by the subsystem or pathway that their identifiers have in BiGG, VMH, KEGG or MetaCyc, so a group may be only a fragment of its pathway.

1. 4-hydroxy-L-threonine aldolase
   4-Hydroxy-L-threonine ⇌ Glycolaldehyde + Glycine  (cytosol)
   Genes: ltaE [b0870]

2. Glycine hydroxymethyltransferase, reversible, EC 2.1.2.1
   L-Serine + 5,6,7,8-Tetrahydrofolate ⇌ Glycine + H2O + 5,10-Methylenetetrahydrofolate  (cytosol)
   Genes: glyA [b2551]

3. Glycine C-acetyltransferase, EC 2.3.1.29, 2.3.1.37
   Acetyl-CoA + Glycine ⇌ L-2-Amino-3-oxobutanoate + Coenzyme A  (cytosol)
   Genes: kbl [b3617]

4. (S)-alpha-hydroxyglutarate dehydrogenase, EC 1.1.1.272, 1.1.1.399, 1.1.1.
   (S)-2-Hydroxyglutarate + Nicotinamide adenine dinucleotide ⇌ 2-Oxoglutarate + H+ + Nicotinamide adenine dinucleotide - reduced  (cytosol)
   Genes: serA [b2913]

5. (R)-alpha-hydroxyglutarate dehydrogenase
   Nicotinamide adenine dinucleotide + (R)-2-Hydroxyglutarate ⇌ 2-Oxoglutarate + H+ + Nicotinamide adenine dinucleotide - reduced  (cytosol)
   Genes: serA [b2913]

6. D-serine dehydrogenase
   Nicotinamide adenine dinucleotide phosphate + D-Serine ⇌ 2-Aminomalonate semialdehyde + H+ + Nicotinamide adenine dinucleotide phosphate - reduced  (cytosol)
   Genes: ydfG [b1539]

7. L-serine dehydrogenase, EC 1.1.1.276
   Nicotinamide adenine dinucleotide phosphate + L-Serine ⇌ 2-Aminomalonate semialdehyde + H+ + Nicotinamide adenine dinucleotide phosphate - reduced  (cytosol)
   Genes: ydfG [b1539]

8. Glycerate kinase, EC 2.7.1.165, 2.7.1.31
   ATP + (R)-Glycerate → D-Glycerate 2-phosphate + ADP + H+  (cytosol)
   Genes: garK [b3124]

9. N-methyltryptophan oxidase, EC 1.5.3.2
   N-Methyltryptophan + H2O + O2 → Formaldehyde + Hydrogen peroxide + L-Tryptophan  (cytosol)
   Genes: solA [b1059]

10. Phosphoglycerate dehydrogenase, EC 1.1.1.95
   3-Phospho-D-glycerate + Nicotinamide adenine dinucleotide → 3-Phosphohydroxypyruvate + H+ + Nicotinamide adenine dinucleotide - reduced  (cytosol)
   Genes: serA [b2913]

11. Phosphoserine transaminase, EC 2.6.1.52
   3-Phosphohydroxypyruvate + L-Glutamate → 2-Oxoglutarate + O-Phospho-L-serine  (cytosol)
   Genes: serC [b0907]

12. Phosphoserine phosphatase (L-serine), EC 3.1.3.3
   H2O + O-Phospho-L-serine → Phosphate + L-Serine  (cytosol)
   Genes: serB [b4388]

13. L-serine deaminase, EC 4.3.1.15, 4.3.1.17, 4.3.1.19
   L-Serine → Ammonium + Pyruvate  (cytosol)
   Genes: tdcG [b4471] or sdaA [b1814] or sdaB [b2797] or tnaA [b3708] or tdcB [b3117]

14. Phospho-L-serine phosphatase (periplasmic), EC 3.1.3.3
   H2O + O-Phospho-L-serine → Phosphate + L-Serine  (periplasm)
   Genes: aphA [b4055] or phoA [b0383]

15. Sarcosine oxidase, EC 1.5.3.1
   H2O + O2 + Sarcosine → Formaldehyde + Glycine + Hydrogen peroxide  (cytosol)
   Genes: solA [b1059]

16. D-serine deaminase, EC 4.3.1.18
   D-Serine → Ammonium + Pyruvate  (cytosol)
   Genes: dsdA [b2366]

17. S-2-hydroxyglutarate oxidase
   (S)-2-Hydroxyglutarate + O2 → 2-Oxoglutarate + Hydrogen peroxide  (cytosol)
   Genes: lhgD [b2660]

18. L-threonine dehydrogenase, EC 1.1.1.103
   Nicotinamide adenine dinucleotide + L-Threonine → L-2-Amino-3-oxobutanoate + H+ + Nicotinamide adenine dinucleotide - reduced  (cytosol)
   Genes: tdh [b3616] or yiaY [b3589]

Genes: ltaE, serA, ydfG, glyA, kbl, garK, solA, serC, serB, aphA, phoA, dsdA, tdcG, sdaA, sdaB, tnaA, tdcB, lhgD, tdh, yiaY

Subsystem: Glycine and Serine Metabolism